Path2Models BMID000000141743: Aminoacyl-tRNA biosynthesis
Organism: Klebsiella oxytoca (strain ATCC 8724 / DSM 4798 / JCM 20051 / NBRC 3318 / NRRL B-199 / KCTC 1686)
25 reactions and 56 genes.
The model assigns no subsystems; reactions are grouped by the KEGG pathway of their KEGG reaction, so a group may be only a fragment of its pathway. Arrows are two-way because the pipeline did not curate directions.

- H(+) + phosphate + L-selenocysteinyl-tRNA(Sec) ⇌ selenophosphate + L-seryl-tRNA(Sec) in the intracellular. selenophosphate:L-seryl-tRNASec selenium transferase (EC 2.9.1.1), encoded by KOX_02440 or KOX_05740 or KOX_09190 or MetaCyc_GH6O_1158_MONOMER or MetaCyc_GH6O_1873_MONOMER.
- H(+) + ATP + L-serine + tRNA(Sec) ⇌ diphosphate(3-) + AMP + L-seryl-tRNA(Sec) in the intracellular. L-serine:tRNASec ligase (AMP-forming) (EC 6.1.1.11), encoded by KOX_15915 or MetaCyc_GH6O_3243_MONOMER.
- ATP + L-glutamate + tRNA(Glu) ⇌ diphosphate(3-) + AMP + L-glutamyl-tRNA(Glu) in the intracellular. L-glutamate:tRNA(Glu) ligase (AMP-forming) (EC 6.1.1.17, 6.1.1.24), encoded by KOX_26785 or MetaCyc_GH6O_5425_MONOMER.
- H2O + ATP + L-glutamine zwitterion + L-glutamyl-tRNA(Glu) ⇌ 2 H(+) + ADP + L-glutamate + Gln-tRNA(Gln) + phosphate in the intracellular. Glu-tRNA(Gln):L-glutamine amido-ligase(ADP-forming) (EC 6.3.5.7), encoded by KOX_16785.
- H(+) + diphosphate(3-) + AMP + Gln-tRNA(Gln) ⇌ ATP + L-glutamine zwitterion + tRNA(Gln) in the intracellular. L-Glutamine:tRNA(Gln) ligase (AMP-forming) (EC 6.1.1.18), encoded by KOX_14370 or MetaCyc_GH6O_2931_MONOMER.
- H2O + ATP + L-glutamine zwitterion + L-aspartyl-tRNA(Asn) ⇌ 2 H(+) + ADP + L-glutamate + Asn-tRNA(Asn) + phosphate in the intracellular. Asp-tRNA(Asn):L-glutamine amido-ligase (ADP-forming) (EC 6.3.5.6), encoded by KOX_16785.
- H(+) + diphosphate(3-) + AMP + Asn-tRNA(Asn) ⇌ L-asparagine zwitterion + ATP + tRNA(Asn) in the intracellular. L-Asparagine:tRNA(Asn) ligase (AMP-forming) (EC 6.1.1.22), encoded by KOX_16105 or MetaCyc_GH6O_3281_MONOMER.
- H(+) + diphosphate(3-) + AMP + L-isoleucyl-tRNA(Ile) ⇌ L-isoleucine zwitterion + ATP + tRNA(Ile) in the intracellular. L-Isoleucine:tRNA(Ile) ligase (AMP-forming) (EC 6.1.1.5), encoded by KOX_10530 or MetaCyc_GH6O_2149_MONOMER.
- H(+) + diphosphate(3-) + AMP + L-histidyl-tRNA(His) ⇌ L-histidine zwitterion + ATP + tRNA(His) in the intracellular. L-Histidine:tRNA(His) ligase (AMP-forming) (EC 6.1.1.21), encoded by KOX_27270 or MetaCyc_GH6O_5523_MONOMER.
- H(+) + diphosphate(3-) + AMP + L-phenylalanyl-tRNA(Phe) ⇌ ATP + tRNA(Phe) + L-phenylalanine in the intracellular. L-Phenylalanine:tRNA(Ala) ligase (AMP-forming) (EC 6.1.1.20), encoded by KOX_22905 or KOX_22910 or MetaCyc_GH6O_4644_MONOMER or MetaCyc_GH6O_4645_MONOMER.
- 2 H(+) + diphosphate(3-) + AMP + Arg-tRNA(Arg) ⇌ ATP + L-argininium(1+) + tRNA(Arg) in the intracellular. L-Arginine:tRNA(Arg) ligase (AMP-forming) (EC 6.1.1.19), encoded by KOX_23990 or MetaCyc_GH6O_4861_MONOMER.
- H(+) + ATP + L-cysteine zwitterion + tRNA(Cys) ⇌ diphosphate(3-) + AMP + L-cysteinyl-tRNA(Cys) in the intracellular. L-Cysteine:tRNA(Cys) ligase (AMP-forming) (EC 6.1.1.16), encoded by KOX_13215 or MetaCyc_GH6O_2692_MONOMER.
- H(+) + diphosphate(3-) + AMP + glycyl-tRNA(Gly) ⇌ glycine + ATP + tRNA(Gly) in the intracellular. glycine:tRNA(Gly) ligase (AMP-forming) (EC 6.1.1.14), encoded by KOX_05595 or KOX_05600 or MetaCyc_GH6O_1131_MONOMER or MetaCyc_GH6O_1132_MONOMER.
- ATP + L-aspartate(1-) + tRNA(Asp) ⇌ diphosphate(3-) + AMP + L-aspartyl-tRNA(Asn) in the intracellular. L-Aspartate:tRNA(Asp) ligase (AMP-forming) (EC 6.1.1.12, 6.1.1.23), encoded by KOX_23945 or MetaCyc_GH6O_4852_MONOMER.
- H(+) + diphosphate(3-) + AMP + L-seryl-tRNA(Ser) ⇌ ATP + L-serine + tRNA(Ser) in the intracellular. L-Serine:tRNA(Ser) ligase (AMP-forming) (EC 6.1.1.11), encoded by KOX_15915 or MetaCyc_GH6O_3243_MONOMER.
- H(+) + diphosphate(3-) + AMP + Met-tRNA(Met) ⇌ ATP + L-methionine zwitterion + tRNA(Met) in the intracellular. L-Methionine:tRNAMet ligase (AMP-forming) (EC 6.1.1.10), encoded by KOX_25560 or MetaCyc_GH6O_5178_MONOMER.
- H(+) + diphosphate(3-) + AMP + L-valyl-tRNA(Val) ⇌ L-valine zwitterion + ATP + tRNA(Val) in the intracellular. L-Valine:tRNAVal ligase (AMP-forming) (EC 6.1.1.9), encoded by KOX_09325 or MetaCyc_GH6O_1900_MONOMER.
- H(+) + diphosphate(3-) + AMP + Ala-tRNA(Ala) ⇌ ATP + L-alanine zwitterion + tRNA(Ala) in the intracellular. L-Alanine:tRNA(Ala) ligase (AMP-forming) (EC 6.1.1.7), encoded by KOX_00530 or MetaCyc_GH6O_115_MONOMER.
- H(+) + ATP + L-lysinium(1+) + MNXM95609 ⇌ diphosphate(3-) + AMP + L-lysyl-tRNA(Lys) in the intracellular. L-Lysine:tRNALys ligase (AMP-forming) (EC 6.1.1.6), encoded by KOX_02370 or KOX_08780 or KOX_13280 or MetaCyc_GH6O_481_MONOMER or MetaCyc_GH6O_2706_MONOMER.
- H(+) + diphosphate(3-) + AMP + Leu-tRNA(Leu) ⇌ L-leucine zwitterion + ATP + tRNA(Leu) in the intracellular. L-Leucine:tRNA(Leu) ligase (AMP-forming) (EC 6.1.1.4), encoded by KOX_14265 or MetaCyc_GH6O_2903_MONOMER.
- H(+) + diphosphate(3-) + AMP + L-threonyl-tRNA(Thr) ⇌ L-threonine zwitterion + ATP + tRNA(Thr) in the intracellular. L-Threonine:tRNA(Thr) ligase (AMP-forming) (EC 6.1.1.3), encoded by KOX_22930 or MetaCyc_GH6O_4649_MONOMER.
- H(+) + diphosphate(3-) + AMP + L-tryptophyl-tRNA(Trp) ⇌ ATP + tRNA(Trp) + L-tryptophan zwitterion in the intracellular. L-Tryptophan -tRNA(Trp) ligase (AMP-forming) (EC 6.1.1.2), encoded by KOX_04580 or KOX_09720 or MetaCyc_GH6O_929_MONOMER or MetaCyc_GH6O_1984_MONOMER.
- H(+) + diphosphate(3-) + AMP + L-tyrosyl-tRNA(Tyr) ⇌ ATP + L-tyrosine zwitterion + tRNA(Tyr) in the intracellular. L-Tyrosine:tRNA(Tyr) ligase (AMP-forming) (EC 6.1.1.1), encoded by KOX_22025 or MetaCyc_GH6O_4467_MONOMER.
- H(+) + diphosphate(3-) + AMP + L-prolyl-tRNA(Pro) ⇌ L-proline + ATP + tRNA(Pro) in the intracellular. L-proline:tRNA(Pro) ligase (AMP-forming) (EC 6.1.1.15), encoded by KOX_11580 or MetaCyc_GH6O_2359_MONOMER.
- (6S)-5,6,7,8-tetrahydrofolate + N-formylmethionyl-tRNA(fMet) ⇌ 10-formyltetrahydrofolate(2-) + Met-tRNA(Met) in the intracellular. 10-Formyltetrahydrofolate:L-methionyl-tRNA N-formyltransferase (EC 2.1.2.9), encoded by KOX_04210.

Genes: KOX_02440, KOX_05740, KOX_09190, MetaCyc_GH6O_1158_MONOMER, MetaCyc_GH6O_1873_MONOMER, KOX_04210, KOX_26785, MetaCyc_GH6O_5425_MONOMER, KOX_10530, MetaCyc_GH6O_2149_MONOMER, KOX_16105, MetaCyc_GH6O_3281_MONOMER, KOX_27270, MetaCyc_GH6O_5523_MONOMER, KOX_22905, KOX_22910, MetaCyc_GH6O_4644_MONOMER, MetaCyc_GH6O_4645_MONOMER, KOX_23990, MetaCyc_GH6O_4861_MONOMER, KOX_14370, MetaCyc_GH6O_2931_MONOMER, KOX_13215, MetaCyc_GH6O_2692_MONOMER, KOX_05595, KOX_05600, MetaCyc_GH6O_1131_MONOMER, MetaCyc_GH6O_1132_MONOMER, KOX_23945, MetaCyc_GH6O_4852_MONOMER, KOX_15915, MetaCyc_GH6O_3243_MONOMER, KOX_25560, MetaCyc_GH6O_5178_MONOMER, KOX_09325, MetaCyc_GH6O_1900_MONOMER, KOX_00530, MetaCyc_GH6O_115_MONOMER, KOX_02370, KOX_08780, KOX_13280, MetaCyc_GH6O_481_MONOMER, MetaCyc_GH6O_2706_MONOMER, KOX_14265, MetaCyc_GH6O_2903_MONOMER, KOX_22930, MetaCyc_GH6O_4649_MONOMER, KOX_04580, KOX_09720, MetaCyc_GH6O_929_MONOMER, MetaCyc_GH6O_1984_MONOMER, KOX_22025, MetaCyc_GH6O_4467_MONOMER, KOX_11580, MetaCyc_GH6O_2359_MONOMER, KOX_16785